A KEGG organism pathway
Organism: Castanea sativa (European chestnut) (Eukaryotes > Plants > Eudicots > Beech family)
Projected from a reference pathway through KEGG orthologs, so not all of it need apply to this organism.
Only part of this genome's gene assignments is listed here.

[Reaction sequence 1 (genes listed for only part of it)]
1) Pyruvate => (S)-2-Acetolactate. Reaction R00226.
2) (S)-2-Acetolactate <=> 3-Hydroxy-3-methyl-2-oxobutanoic acid (R05071, EC 1.1.1.86). Catalysed by ketol-acid reductoisomerase: 142640533.
3) 3-Hydroxy-3-methyl-2-oxobutanoic acid => (R)-2,3-Dihydroxy-3-methylbutanoate. (R)-2,3-Dihydroxy-3-methylbutanoate + NADP+ <=> 3-Hydroxy-3-methyl-2-oxobutanoic acid + NADPH + H+ (R04440, EC 1.1.1.86). Catalysed by ketol-acid reductoisomerase: 142640533.
- Alternative to steps 2-3: (S)-2-Acetolactate => (R)-2,3-Dihydroxy-3-methylbutanoate. (R)-2,3-Dihydroxy-3-methylbutanoate + NADP+ <=> (S)-2-Acetolactate + NADPH + H+ (R04439, EC 1.1.1.86). Catalysed by ketol-acid reductoisomerase: 142640533.
4) (R)-2,3-Dihydroxy-3-methylbutanoate => 3-Methyl-2-oxobutanoic acid. Reaction R04441.
5) 3-Methyl-2-oxobutanoic acid <=> L-Valine. L-Valine + 2-Oxoglutarate <=> 3-Methyl-2-oxobutanoic acid + L-Glutamate (R01214, EC 2.6.1.42). Catalysed by branched-chain amino acid aminotransferase: 142619134.
6) New starting compound: 2-Oxobutanoate => (S)-2-Aceto-2-hydroxybutanoate. Reaction R08648.
7) (S)-2-Aceto-2-hydroxybutanoate <=> (R)-3-Hydroxy-3-methyl-2-oxopentanoate (R05069, EC 1.1.1.86). Catalysed by ketol-acid reductoisomerase: 142640533.
8) (R)-3-Hydroxy-3-methyl-2-oxopentanoate => (R)-2,3-Dihydroxy-3-methylpentanoate. (R)-2,3-Dihydroxy-3-methylpentanoate + NADP+ <=> (R)-3-Hydroxy-3-methyl-2-oxopentanoate + NADPH + H+ (R05068, EC 1.1.1.86). Catalysed by ketol-acid reductoisomerase: 142640533.
9) (R)-2,3-Dihydroxy-3-methylpentanoate => (S)-3-Methyl-2-oxopentanoic acid. Reaction R05070.
10) (S)-3-Methyl-2-oxopentanoic acid <=> L-Isoleucine. L-Isoleucine + 2-Oxoglutarate <=> (S)-3-Methyl-2-oxopentanoic acid + L-Glutamate (R02199, EC 2.6.1.42). Catalysed by branched-chain amino acid aminotransferase: 142619134.

[Reaction sequence 2 (genes listed for only part of it)]
1) L-Glutamate => N-Acetyl-L-glutamate. Acetyl-CoA + L-Glutamate <=> CoA + N-Acetyl-L-glutamate (R00259, EC 2.3.1.1). Catalysed by amino-acid N-acetyltransferase: 142624618.
2) N-Acetyl-L-glutamate => N-Acetyl-L-glutamate 5-phosphate. ATP + N-Acetyl-L-glutamate <=> ADP + N-Acetyl-L-glutamate 5-phosphate (R02649, EC 2.7.2.8). Catalysed by acetylglutamate kinase: 142613739.
3) N-Acetyl-L-glutamate 5-phosphate => N-Acetyl-L-glutamate 5-semialdehyde. Reaction R03443.
4) N-Acetyl-L-glutamate 5-semialdehyde => N-Acetylornithine. N-Acetylornithine + 2-Oxoglutarate <=> N-Acetyl-L-glutamate 5-semialdehyde + L-Glutamate (R02283, EC 2.6.1.11). Catalysed by acetylornithine aminotransferase: 142617450.
5) N-Acetylornithine => L-Ornithine. N-Acetylornithine + H2O <=> Acetate + L-Ornithine (R00669, EC 3.5.1.14, 3.5.1.16). Catalysed by acetylornithine deacetylase: 142613668; aminoacylase: 142619690, 142643442.

[Reaction sequence 3]
1) 3-Methyl-2-oxobutanoic acid + Acetyl-CoA => alpha-Isopropylmalate. alpha-Isopropylmalate + CoA <=> Acetyl-CoA + 3-Methyl-2-oxobutanoic acid + H2O (R01213, EC 2.3.3.13). Catalysed by 2-isopropylmalate synthase: 142630743.
2) alpha-Isopropylmalate => (2R,3S)-3-Isopropylmalate. alpha-Isopropylmalate <=> 2-Isopropylmaleate + H2O (R03968, EC 4.2.1.33). Catalysed by 3-isopropylmalate/(R)-2-methylmalate dehydratase large subunit: 142623332; 3-isopropylmalate/(R)-2-methylmalate dehydratase small subunit: 142613226. Then: (2R,3S)-3-Isopropylmalate <=> 2-Isopropylmaleate + H2O (R04001, EC 4.2.1.33). Catalysed by 3-isopropylmalate/(R)-2-methylmalate dehydratase large subunit: 142623332; 3-isopropylmalate/(R)-2-methylmalate dehydratase small subunit: 142613226.
3) (2R,3S)-3-Isopropylmalate => 4-Methyl-2-oxopentanoate. (2R,3S)-3-Isopropylmalate + NAD+ <=> (2S)-2-Isopropyl-3-oxosuccinate + NADH + H+ (R04426, EC 1.1.1.85). Catalysed by 3-isopropylmalate dehydrogenase: 142636269. Then: 4-Methyl-2-oxopentanoate + CO2 <=> (2S)-2-Isopropyl-3-oxosuccinate (R01652). Non-enzymatic.

[Reaction sequence 4 (genes listed for only part of it)]
1) Pyruvate => (R)-2-Methylmalate. Reaction R07399.
2) (R)-2-Methylmalate => 2-Methylmaleate. (R)-2-Methylmalate <=> 2-Methylmaleate + H2O (R03896, EC 4.2.1.35). Catalysed by 3-isopropylmalate/(R)-2-methylmalate dehydratase large subunit: 142623332; 3-isopropylmalate/(R)-2-methylmalate dehydratase small subunit: 142613226.
3) 2-Methylmaleate => D-erythro-3-Methylmalate. 2-Methylmaleate + H2O <=> D-erythro-3-Methylmalate (R03898, EC 4.2.1.35). Catalysed by 3-isopropylmalate/(R)-2-methylmalate dehydratase large subunit: 142623332; 3-isopropylmalate/(R)-2-methylmalate dehydratase small subunit: 142613226.
4) D-erythro-3-Methylmalate => 2-Oxobutanoate. 2-Oxobutanoate + CO2 + NADH + H+ <=> D-erythro-3-Methylmalate + NAD+ (R00994, EC 1.1.1.85). Catalysed by 3-isopropylmalate dehydrogenase: 142636269.

[Further reactions]
- 4-Phospho-L-aspartate => L-Aspartate 4-semialdehyde. L-Aspartate 4-semialdehyde + Orthophosphate + NADP+ <=> 4-Phospho-L-aspartate + NADPH + H+ (R02291, EC 1.2.1.11). Catalysed by aspartate-semialdehyde dehydrogenase: 142628010.
- 2-Oxoglutarate <=> L-Glutamate. L-Alanine + 2-Oxoglutarate <=> Pyruvate + L-Glutamate (R00258, EC 2.6.1.2). Catalysed by alanine transaminase: 142636598.
- Links 2-Oxoglutarate + L-Phenylalanine and L-Glutamate + Phenylpyruvate. L-Phenylalanine + 2-Oxoglutarate <=> Phenylpyruvate + L-Glutamate (R00694, EC 2.6.1.1). Catalysed by aspartate aminotransferase, chloroplastic: 142621876; aspartate aminotransferase, cytoplasmic: 142613551.
- Links 2-Oxoglutarate + L-Tyrosine and L-Glutamate + 3-(4-Hydroxyphenyl)pyruvate. L-Tyrosine + 2-Oxoglutarate <=> 3-(4-Hydroxyphenyl)pyruvate + L-Glutamate (R00734, EC 2.6.1.1). Catalysed by aspartate aminotransferase, chloroplastic: 142621876; aspartate aminotransferase, cytoplasmic: 142613551.
- 2-Oxoglutarate => Succinyl-CoA. 2-Oxoglutarate + CoA + NAD+ <=> Succinyl-CoA + CO2 + NADH + H+ (R08549, EC 1.2.1.105). Catalysed by dihydrolipoyl dehydrogenase: 142624347.
- 2-Oxoadipate => Glutaryl-CoA. 2-Oxoadipate + CoA + NAD+ <=> Glutaryl-CoA + CO2 + NADH + H+ (R01933, EC 1.2.1.-). Catalysed by dihydrolipoyl dehydrogenase: 142624347.
- Pyruvate => Acetyl-CoA. Pyruvate + CoA + NAD+ <=> Acetyl-CoA + CO2 + NADH + H+ (R00209, EC 1.2.1.104). Catalysed by pyruvate dehydrogenase E1 component subunit alpha: 142640483; dihydrolipoyl dehydrogenase: 142624347; pyruvate dehydrogenase E2 component (dihydrolipoyllysine-residue acetyltransferase): 142617245.
- 3-Methyl-2-oxobutanoic acid => 2-Methylpropanoyl-CoA. 3-Methyl-2-oxobutanoic acid + CoA + NAD+ <=> 2-Methylpropanoyl-CoA + CO2 + NADH + H+ (R01210, EC 1.2.1.25). Catalysed by 2-oxoisovalerate dehydrogenase E1 component subunit alpha: 142621139; 2-oxoisovalerate dehydrogenase E1 component subunit beta: 142607320; dihydrolipoyl dehydrogenase: 142624347; 2-oxoisovalerate dehydrogenase E2 component (dihydrolipoyl transacylase): 142625837.
- 2-Oxobutanoate <=> (S)-2-Aminobutanoate. (S)-2-Aminobutanoate + 2-Oxoglutarate <=> 2-Oxobutanoate + L-Glutamate (R10991, EC 2.6.1.42). Catalysed by branched-chain amino acid aminotransferase: 142619134.
- 2-Oxobutanoate <=> (S)-2-Aminobutanoate. L-Alanine + 2-Oxobutanoate <=> Pyruvate + (S)-2-Aminobutanoate (R10992, EC 2.6.1.44). Catalysed by alanine-glyoxylate transaminase / (R)-3-amino-2-methylpropionate-pyruvate transaminase: 142608097, 142609639, 142624609.
- (S)-3-Methyl-2-oxopentanoic acid => (S)-2-Methylbutanoyl-CoA. (S)-3-Methyl-2-oxopentanoic acid + CoA + NAD+ <=> (S)-2-Methylbutanoyl-CoA + CO2 + NADH + H+ (R03171, EC 1.2.1.25). Catalysed by 2-oxoisovalerate dehydrogenase E1 component subunit alpha: 142621139; 2-oxoisovalerate dehydrogenase E1 component subunit beta: 142607320; dihydrolipoyl dehydrogenase: 142624347; 2-oxoisovalerate dehydrogenase E2 component (dihydrolipoyl transacylase): 142625837.
- Oxaloacetate <=> L-Aspartate. L-Aspartate + 2-Oxoglutarate <=> Oxaloacetate + L-Glutamate (R00355, EC 2.6.1.1). Catalysed by aspartate aminotransferase, chloroplastic: 142621876; aspartate aminotransferase, cytoplasmic: 142613551.
- alpha-Isopropylmalate => (2R,3S)-3-Isopropylmalate. (2R,3S)-3-Isopropylmalate <=> alpha-Isopropylmalate (R10170, EC 4.2.1.33). Catalysed by 3-isopropylmalate/(R)-2-methylmalate dehydratase large subunit: 142623332; 3-isopropylmalate/(R)-2-methylmalate dehydratase small subunit: 142613226.
- (2R,3S)-3-Isopropylmalate => 4-Methyl-2-oxopentanoate. (2R,3S)-3-Isopropylmalate + NAD+ <=> 4-Methyl-2-oxopentanoate + CO2 + NADH + H+ (R10052, EC 1.1.1.85). Catalysed by 3-isopropylmalate dehydrogenase: 142636269.
- 4-Methyl-2-oxopentanoate <=> L-Leucine. L-Leucine + 2-Oxoglutarate <=> 4-Methyl-2-oxopentanoate + L-Glutamate (R01090, EC 2.6.1.42). Catalysed by branched-chain amino acid aminotransferase: 142619134.
- 4-Methyl-2-oxopentanoate => 3-Methylbutanoyl-CoA. 4-Methyl-2-oxopentanoate + CoA + NAD+ <=> 3-Methylbutanoyl-CoA + CO2 + NADH + H+ (R01651, EC 1.2.1.25). Catalysed by 2-oxoisovalerate dehydrogenase E1 component subunit alpha: 142621139; 2-oxoisovalerate dehydrogenase E1 component subunit beta: 142607320; dihydrolipoyl dehydrogenase: 142624347; 2-oxoisovalerate dehydrogenase E2 component (dihydrolipoyl transacylase): 142625837.
- L-Alanine <=> Pyruvate. L-Alanine + Glyoxylate <=> Pyruvate + Glycine (R00369, EC 2.6.1.44). Catalysed by alanine-glyoxylate transaminase / (R)-3-amino-2-methylpropionate-pyruvate transaminase: 142608097, 142609639, 142624609; alanine-glyoxylate transaminase / serine-glyoxylate transaminase / serine-pyruvate transaminase: 142605529.
- Indolylmethylthiohydroximate => Indolylmethyl-desulfoglucosinolate. Indolylmethylthiohydroximate + UDP-glucose <=> Indolylmethyl-desulfoglucosinolate + UDP (R08164, EC 2.4.1.195). Catalysed by N-hydroxythioamide S-beta-glucosyltransferase: 142627400, 142627409, 142629915, 142630433.
- 2-(2'-Methylthio)ethylmalic acid <=> 3-(2'-Methylthio)ethylmalic acid (R08620, EC 4.2.1.170). Catalysed by 3-isopropylmalate/(R)-2-methylmalate dehydratase large subunit: 142623332.
- Links 2-Oxo-5-methylthiopentanoic acid and Homomethionine. 2-Oxo-5-methylthiopentanoic acid + L-Amino acid <=> Homomethionine + 2-Oxo acid (R08622, EC 2.6.1.-). Catalysed by branched-chain amino acid aminotransferase: 142619134.
- 4-Methylthiobutylthiohydroximate => 3-Methylthiopropyl-desulfoglucosinolate. 4-Methylthiobutylthiohydroximate + UDP-glucose <=> 3-Methylthiopropyl-desulfoglucosinolate + UDP (R08668, EC 2.4.1.195). Catalysed by N-hydroxythioamide S-beta-glucosyltransferase: 142627400, 142627409, 142629915, 142630433.
- 2-(3'-Methylthio)propylmalic acid <=> 3-(3'-Methylthio)propylmalic acid (R08624, EC 4.2.1.170). Catalysed by 3-isopropylmalate/(R)-2-methylmalate dehydratase large subunit: 142623332.
- Links 2-Oxo-6-methylthiohexanoic acid and Dihomomethionine. 2-Oxo-6-methylthiohexanoic acid + L-Amino acid <=> Dihomomethionine + 2-Oxo acid (R08626, EC 2.6.1.-). Catalysed by branched-chain amino acid aminotransferase: 142619134.
- 2-(4'-Methylthio)butylmalic acid <=> 3-(4'-Methylthio)butylmalic acid (R08628, EC 4.2.1.170). Catalysed by 3-isopropylmalate/(R)-2-methylmalate dehydratase large subunit: 142623332.
- 2-(5'-Methylthio)pentylmalic acid <=> 3-(5'-Methylthio)pentylmalic acid (R08634, EC 4.2.1.170). Catalysed by 3-isopropylmalate/(R)-2-methylmalate dehydratase large subunit: 142623332.
- 2-(6'-Methylthio)hexylmalic acid <=> 3-(6'-Methylthio)hexylmalic acid (R08641, EC 4.2.1.170). Catalysed by 3-isopropylmalate/(R)-2-methylmalate dehydratase large subunit: 142623332.
- 2-(7'-Methylthio)heptylmalic acid <=> 3-(7'-Methylthio)heptylmalic acid (R08645, EC 4.2.1.170). Catalysed by 3-isopropylmalate/(R)-2-methylmalate dehydratase large subunit: 142623332.
- Phenylacetothiohydroximate => Benzyl-desulfoglucosinolate. UDP-glucose + Phenylacetothiohydroximate <=> UDP + Desulfoglucotropeolin (R03213, EC 2.4.1.195). Catalysed by N-hydroxythioamide S-beta-glucosyltransferase: 142627400, 142627409, 142629915, 142630433.

The pathway described above: 2-Oxocarboxylic acid metabolism - Castanea sativa (European chestnut)
KEGG pathway csaa01210
Class: Pathway map

[Modules complete in this genome]
- Valine/isoleucine biosynthesis, pyruvate => valine / 2-oxobutanoate => isoleucine (M00019)
- Ornithine biosynthesis, glutamate => ornithine (M00028)
- Leucine biosynthesis, 2-oxoisovalerate => 2-oxoisocaproate (M00432)
